One subsystem of Generated by homology with MetaCyc database (JunGeng/Microbiota-D3), a genome-scale metabolic model of Alistipes putredinis DSM 17216: 3 reactions and 6 genes.

reaction | equation | compartment | EC | gene rule | PMID
fumarase;fumarate hydratase;fumarase C;fumarase A;fumarase B | (S)-malate <=> fumarate + H2O | system | 4.2.1.2 | ALIPUT_RS09610 | -
2-oxoglutarate synthase;2-oxoglutarate:acceptor oxidoreductase;2-oxoglutarate:ferredoxin oxidoreductase | 2-oxoglutarate + CoA + 2 Oxidized-ferredoxins <=> CO2 + H+ + 2 Reduced-ferredoxins + succinyl-CoA | system | 1.2.7.3 | ALIPUT_RS05965 or ALIPUT_RS07390 or ALIPUT_RS07395 or ALIPUT_RS05970 | -
malate dehydrogenase;malate dehydrogenase (NAD-linked);malate dehydrogenase (NAD) | (S)-malate + NAD+ <=> NADH + oxaloacetate + H+ | system | 1.1.1.37 | mdh | -

Subsystem: TCA cycle V (2-oxoglutarate:ferredoxin oxidoreductase)